# De Novo Triacylglycerol Biosynthesis TG(19:0/i-24:0/a-13:0) (SMP0033584, PW034486)

Organism: Homo sapiens
Category: Metabolic

## Steps
1. NADH + Dihydroxyacetone phosphate + Hydrogen Ion => NAD + Glycerol 3-phosphate; enzyme: Glycerol-3-phosphate dehydrogenase [NAD(+)], cytoplasmic (GPD1)
2. Nonadecanoyl-CoA + Glycerol 3-phosphate => Coenzyme A + LPA(19:0/0:0); enzyme: Glycerol-3-phosphate acyltransferase 1, mitochondrial (GPAM)
3. Isotetracosanoyl-CoA + LPA(19:0/0:0) => Coenzyme A + PA(19:0/i-24:0); enzyme: 1-acyl-sn-glycerol-3-phosphate acyltransferase alpha (AGPAT1)
4. Water + PA(19:0/i-24:0) => DG(19:0/i-24:0/0:0) + Phosphate; enzyme: Phosphatidate phosphatase LPIN1 (LPIN1)
5. Anteisotridecanoyl-CoA + DG(19:0/i-24:0/0:0) => TG(19:0/i-24:0/a-13:0) + Coenzyme A; enzyme: Diacylglycerol O-acyltransferase 1 (DGAT1)

## Linked pathways
Glycolysis via Dihydroxyacetone phosphate

## Proteins
Glycerol-3-phosphate acyltransferase 1, mitochondrial (GPAM, Q9HCL2); Glycerol-3-phosphate dehydrogenase [NAD(+)], cytoplasmic (GPD1, P21695); 1-acyl-sn-glycerol-3-phosphate acyltransferase alpha (AGPAT1, Q99943); Diacylglycerol O-acyltransferase 1 (DGAT1, O75907); Phosphatidate phosphatase LPIN1 (LPIN1, Q14693)

## Metabolites
Anteisotridecanoyl-CoA; Coenzyme A; DG(19:0/i-24:0/0:0); Dihydroxyacetone phosphate; Glycerol 3-phosphate; Hydrogen Ion; Isotetracosanoyl-CoA; LPA(19:0/0:0); NAD; NADH; Nonadecanoyl-CoA; PA(19:0/i-24:0); Phosphate; TG(19:0/i-24:0/a-13:0); Water

## Summary
A triglyceride (TG, triacylglycerol, TAG, or triacylglyceride) is an ester derived from glycerol and three fatty acids. Triglycerides are the main constituents of body fat in humans and other animals, as well as vegetable fat. They are also present in the blood to enable the bidirectional transference of adipose fat and blood glucose from the liver, and are a major component of human skin oils. (Wikipedia) De novo biosynthesis of triglycerides is also known as the phosphatidic acid pathway, and it is mainly associated with the liver and adipose tissue. All membrane-localized enzymes are coloured dark green in the image. First, dihydroxyacetone phosphate (or glycerone phosphate) from glycolysis is used by the cytosolic enzyme glycerol-3-phosphate dehydrogenase [NAD(+)] to synthesize sn-glycerol 3-phosphate. Second, the mitochondrial outer membrane enzyme glycerol-3-phosphate acyltransferase esterifies an acyl-group to the sn-1 position of sn-glycerol 3-phosphate to form 1-acyl-sn-glycerol 3-phosphate (lysophosphatidic acid or LPA). The next three steps are localized to the endoplasmic reticulum membrane. The enzyme 1-acyl-sn-glycerol-3-phosphate acyltransferase converts LPA into phosphatidic acid (1,2-diacyl-sn-glycerol 3-phosphate) by esterifying an acyl-group to the sn-2 position of the glycerol backbone. Next, magnesium-dependent phosphatidate phosphatase catalyzes the conversion of phosphatidic acid into diacylglycerol. Last, the enzyme diacylglycerol O-acyltransferase synthesizes triacylglycerol from diacylglycerol and a fatty acyl-CoA.

## References
PMID 18238778, PMID 21873652, PMID 16214399, PMID 8944226, PMID 24549054, PMID 7772607, PMID 14702039, PMID 17974005